Cardiolipin Biosynthesis CL(i-14:0/17:0/i-24:0/25:0) (SMP0317641)

Organism: Mus musculus
Category: Metabolite Pathway / Metabolic

Description
Cardiolipin (CL) is an important component of the inner mitochondrial membrane where it constitutes about 20% of the total lipid composition. It is essential for the optimal function of numerous enzymes that are involved in mitochondrial energy metabolism (Wikipedia). Cardiolipin biosynthesis occurs mainly in the mitochondria, but there also exists an alternative synthesis route for CDP-diacylglycerol that takes place in the endoplasmic reticulum. This second route may supplement this pathway. All membrane-localized enzymes are coloured dark green in the image. First, dihydroxyacetone phosphate (or glycerone phosphate) from glycolysis is used by the cytosolic enzyme glycerol-3-phosphate dehydrogenase [NAD(+)] to synthesize sn-glycerol 3-phosphate. Second, the mitochondrial outer membrane enzyme glycerol-3-phosphate acyltransferase esterifies an acyl-group to the sn-1 position of sn-glycerol 3-phosphate to form 1-acyl-sn-glycerol 3-phosphate (lysophosphatidic acid or LPA). Third, the enzyme 1-acyl-sn-glycerol-3-phosphate acyltransferase converts LPA into phosphatidic acid (PA or 1,2-diacyl-sn-glycerol 3-phosphate) by esterifying an acyl-group to the sn-2 position of the glycerol backbone. PA is then transferred to the inner mitochondrial membrane to continue cardiolipin synthesis. Fourth, magnesium-dependent phosphatidate cytidylyltransferase catalyzes the conversion of PA into CDP-diacylglycerol. Fifth, CDP-diacylglycerol--glycerol-3-phosphate 3-phosphatidyltransferase synthesizes phosphatidylglycerophosphate (PGP). Sixth, phosphatidylglycerophosphatase and protein-tyrosine phosphatase dephosphorylates PGP to form phosphatidylglycerol (PG). Last, cardiolipin synthase catalyzes the synthesis of cardiolipin by transferring a phosphatidyl group from a second CDP-diacylglycerol to PG. It requires a divalent metal cation cofactor.

References
PMID 3027100, PMID 3755721, PMID 3015943, PMID 1721057, PMID 16682971, PMID 16141072